Pathway: RNA degradation - Cellvibrio sp. KY-GH-1
KEGG pathway ceg03018
Organism: Cellvibrio sp. KY-GH-1 (Prokaryotes > Bacteria > other Gammaproteobacteria > Cellvibrio)
The steps and any description are KEGG's general ones. This genome's genes are matched to them by orthology.
Class: Genetic Information Processing > Folding, sorting and degradation

## Genes
D0C16_14495: RNA pyrophosphohydrolase [K08311; EC 3.6.1.-]
D0C16_02105: ribonuclease E [K08300; EC 3.1.26.12]
rhlB (D0C16_21935): ATP-dependent RNA helicase RhlB [K03732; EC 5.6.2.7]
D0C16_07060: phosphopyruvate hydratase [K01689; EC 4.2.1.11]
pnp (D0C16_13490): polyribonucleotide nucleotidyltransferase [K00962; EC 2.7.7.8]
rhlE (D0C16_02640): ATP-dependent RNA helicase RhlE [K11927; EC 5.6.2.7]
D0C16_06175: DEAD/DEAH box helicase [K11927; EC 5.6.2.7]
D0C16_04190: ATP-dependent helicase [K05592; EC 5.6.2.7]
recQ (D0C16_17760): DNA helicase RecQ [K03654; EC 5.6.2.4]
D0C16_18610: RecQ family ATP-dependent DNA helicase [K03654; EC 5.6.2.4]
rho (D0C16_14265): transcription termination factor Rho [K03628]
dnaK (D0C16_15375): molecular chaperone DnaK [K04043]
groL (D0C16_23375): chaperonin GroEL [K04077; EC 5.6.1.7]
D0C16_20515: RNA chaperone Hfq [K03666]
ppk1 (D0C16_18020): polyphosphate kinase 1 [K00937; EC 2.7.4.1]
pcnB (D0C16_13720): polynucleotide adenylyltransferase PcnB [K00970; EC 2.7.7.19]
